SRR9274971.asm1 (Gibbons-Lab/2021_microbiome_course_data): Carbohydrates and related molecules
Organism: an organism or community that the file does not name
20 reactions and 16 genes.
The model file names no subsystems; reactions are grouped by the subsystem or pathway that their identifiers have in BiGG, VMH, KEGG or MetaCyc, so a group may be only a fragment of its pathway.

1. Alpha amylase (AAMYL_1), EC 3.2.1.1
   Starch → Dextrin  (extracellular space)
   Genes: k141_959_1

2. Aldehyde dehydrogenase  propanal  NAD (ALDD3)
   H2O + NAD+ + Propanal → 2 H+ + NADH + Propionate (n-C3:0)  (cytosol)
   Genes: k141_499_3

3. Aldehyde dehydrogenase  aminoacetaldehyde  NAD (ALDD31_1)
   Aminoacetaldehyde C2H5NO + H2O + NAD+ → Glycine + 2 H+ + NADH  (cytosol)
   Genes: k141_499_3

4. Aldehyde dehydrogenase  pentanal  NAD (ALDD5), EC 1.2.1.19, 1.2.1.24, 1.2.1.3
   H2O + NAD+ + Pentanal → 2 H+ + NADH + Pentanoate  (cytosol)
   Genes: k141_499_3

5. Aldehyde dehydrogenase  hexanal  NAD (ALDD6), EC 1.2.1.3, 1.2.1.36, 1.2.1.48, 1.2.1.5
   H2O + Hexanal + NAD+ → 2 H+ + Hexanoate (n-C6:0) + NADH  (cytosol)
   Genes: k141_499_3

6. Arabinose reductase (ARABRr), EC 1.1.1.2, 1.1.1.21
   L-Arabinose + H+ + NADPH ⇌ L Arabinitol + NADP+  (cytosol)
   Genes: k141_114_22

7. Beta glucosidase  cellobiose (BG_CELLB), EC 3.2.1.21, 3.2.1.74
   Cellobiose + H2O → 2 D-Glucose  (extracellular space)
   Genes: k141_357_2

8. Beta glucosidase  methyl alpha D glucoside (BG_MADG), EC 3.2.1.21
   H2O + Alpha Methyl D glucoside → D-Glucose + Methanol  (extracellular space)
   Genes: k141_357_2

9. Beta glucosidase (BG_MBDG), EC 3.2.1.21
   H2O + Beta Methylglucoside → D-Glucose + Methanol  (extracellular space)
   Genes: k141_357_2

10. Galactarate dehydratase (GALCTD_1), EC 4.2.1.42
   D Galactarate → 5 Dehydro 4 deoxy D glucarate + H2O  (cytosol)
   Genes: k141_1022_1

11. 5 dehydro 4 deoxyglucarate aldolase (GLCRAL_1), EC 4.1.2.20
   5 Dehydro 4 deoxy D glucarate → 2 Hydroxy 3 oxopropanoate + Pyruvate  (cytosol)

12. 2 hydroxy 3 oxopropionate reductase  NAD (HOXPRx), EC 1.1.1.60
   (R)-Glycerate + NAD+ ⇌ 2 Hydroxy 3 oxopropanoate + H+ + NADH  (cytosol)
   Genes: k141_1022_4

13. Glucarate dehydratase (GLCRD_1), EC 4.2.1.40
   D-Glucarate → 5 Dehydro 4 deoxy D glucarate + H2O  (cytosol)
   Genes: k141_197_2

14. Glyoxalate carboligase (GLXCBL), EC 4.1.1.47
   2 Glyoxylate + H+ → 2 Hydroxy 3 oxopropanoate + CO2  (cytosol)
   Genes: k141_446_3

15. Inositol catabolic reactions  lumped (INSCR)
   2-Inosose + ATP → ADP + Dihydroxyacetone phosphate + 2 H+ + Malonate semialdehyde  (cytosol)
   Genes: k141_1009_1

16. Maltodextrin glucosidase  dextrin (MLTG6)
   Dextrin + 2 H2O → 2 D-Glucose  (cytosol)
   Genes: k141_327_4

17. B phosphoglucomutase (PGMT_B), EC 5.4.2.6
   Beta D glucose 6 phosphate ⇌ Beta D Glucose 1 phosphate  (cytosol)
   Genes: k141_1075_5 or k141_934_6

18. Salicin 6 phosphate glucohydrolase (S6PG), EC 3.2.1.86
   H2O + Salicin 6-phosphate → 2 Hydroxymethyl phenol + D-Glucose 6-phosphate  (cytosol)
   Genes: k141_518_3 or k141_783_17 or (k141_518_3 and k141_783_17)

19. Succinate dehydrogenase (SUCD5_BS)
   FADH2 [cytosol] + 2 H+ [extracellular space] + Menaquinone 7 [cytosol] → FAD [cytosol] + 2 H+ [cytosol] + Menaquinol 7 [cytosol]
   Genes: k141_297_3

20. Tartrate decarboxylase (TARTDC), EC 4.1.1.73
   H+ + L-tartrate → CO2 + (R)-Glycerate  (cytosol)
   Genes: k141_589_46

Genes: k141_959_1, k141_499_3, k141_114_22, k141_357_2, k141_1022_1, k141_197_2, k141_446_3, k141_1022_4, k141_1009_1, k141_327_4, k141_1075_5, k141_934_6, k141_518_3, k141_783_17, k141_297_3, k141_589_46